1267754.3 (emmamglass/PATHGENN): beta-Alanine metabolism
Organism: Corynebacterium urealyticum DSM 7111
4 reactions and 14 genes.
The model file names no subsystems; reactions are grouped by the subsystem or pathway that their identifiers have in BiGG, VMH, KEGG or MetaCyc, so a group may be only a fragment of its pathway.
Identifiers like mjd:JDM601_4056 are KEGG genes, often of other species, which seem to stand in for this genome's matching genes.

1. 3-Hydroxypropionyl-CoA hydro-lyase, EC 4.2.1.116, 4.2.1.17
   3-Hydroxypropanoyl-CoA ⇌ H2O + Acrylyl-CoA  (cytosol)
   Genes: mjd:JDM601_4056 or cur:cu0178 or cur:cu1548 or mcht:MCHIJ_42380 or cua:CU7111_0549 or cua:CU7111_1534 or dex:HWD60_13890

2. Propanoyl-Coa:(Acceptor) 2,3-Oxidoreductase, EC 1.3.99.3
   Acrylyl-CoA + FADH2 → Propionyl-CoA + FAD  (cytosol)
   Genes: gta:BCM27_19030 or cur:cu1753 or cur:cu1687 or fre:Franean1_4497 or rca:Rcas_1889

3. L-Aspartate 1-Carboxy-Lyase (Beta-Alanine-Forming), EC 4.1.1.11, 4.1.1.15
   L-Aspartate + H+ → beta-Alanine + CO2  (cytosol)
   Genes: cur:cu1692

4. Pantoate:Beta-Alanine Ligase (Amp-Forming), EC 6.3.2.1
   beta-Alanine + Pantoate + ATP → PPi + AMP + 2 H+ + PAN  (cytosol)
   Genes: cur:cu1693